A KEGG organism pathway
Organism: Leucobacter viscericola (Prokaryotes > Bacteria > Actinomycetota > Leucobacter)
Derived from the reference map by orthology, which does not show that the pathway is active here.

Reaction sequence 1
1. alpha-D-Glucose => alpha-D-Glucose 6-phosphate. ATP + alpha-D-Glucose <=> ADP + alpha-D-Glucose 6-phosphate (R01786, EC 2.7.1.2). Catalysed by glucokinase: G7068_12405.
2. alpha-D-Glucose 6-phosphate <=> D-Fructose 6-phosphate (R13199, EC 5.3.1.9). Catalysed by glucose-6-phosphate isomerase: G7068_00790.
3. D-Fructose 6-phosphate => D-Fructose 1,6-bisphosphate. ATP + D-Fructose 6-phosphate <=> ADP + D-Fructose 1,6-bisphosphate (R00756, EC 2.7.1.11). Catalysed by ATP-dependent phosphofructokinase / diphosphate-dependent phosphofructokinase: G7068_13020.
4. D-Fructose 1,6-bisphosphate <=> Glycerone phosphate + D-Glyceraldehyde 3-phosphate (R01068, EC 4.1.2.13). Catalysed by fructose-bisphosphate aldolase, class II: fbaA (G7068_06015).
5. Glycerone phosphate <=> D-Glyceraldehyde 3-phosphate. D-Glyceraldehyde 3-phosphate <=> Glycerone phosphate (R01015, EC 5.3.1.1). Catalysed by triosephosphate isomerase (TIM): G7068_00805.
6. D-Glyceraldehyde 3-phosphate <=> 3-Phospho-D-glyceroyl phosphate. D-Glyceraldehyde 3-phosphate + Orthophosphate + NAD+ <=> 3-Phospho-D-glyceroyl phosphate + NADH + H+ (R01061, EC 1.2.1.12). Catalysed by glyceraldehyde 3-phosphate dehydrogenase (phosphorylating): G7068_01445, gap (G7068_03995).
7. 3-Phospho-D-glyceroyl phosphate <=> 3-Phospho-D-glycerate. ATP + 3-Phospho-D-glycerate <=> ADP + 3-Phospho-D-glyceroyl phosphate (R01512, EC 2.7.2.3). Catalysed by phosphoglycerate kinase: G7068_00810.
8. 3-Phospho-D-glycerate <=> 2-Phospho-D-glycerate. 2-Phospho-D-glycerate <=> 3-Phospho-D-glycerate (R01518, EC 5.4.2.11). Catalysed by 2,3-bisphosphoglycerate-dependent phosphoglycerate mutase: G7068_06535.
9. 2-Phospho-D-glycerate <=> Phosphoenolpyruvate. 2-Phospho-D-glycerate <=> Phosphoenolpyruvate + H2O (R00658, EC 4.2.1.11). Catalysed by enolase 1/2/3: eno (G7068_04415).
10. Phosphoenolpyruvate => Pyruvate. ATP + Pyruvate <=> ADP + Phosphoenolpyruvate (R00200, EC 2.7.1.40). Catalysed by pyruvate kinase: pyk (G7068_15710).

Reaction sequence 2
1. Acetyl-CoA + Oxaloacetate <=> Citrate. Citrate + CoA <=> Acetyl-CoA + H2O + Oxaloacetate (R00351, EC 2.3.3.1). Catalysed by citrate synthase: G7068_03470.
2. Citrate => Isocitrate. Citrate <=> cis-Aconitate + H2O (R01325, EC 4.2.1.3). Catalysed by aconitate hydratase: acnA (G7068_01285). Then: Isocitrate <=> cis-Aconitate + H2O (R01900, EC 4.2.1.3). Catalysed by aconitate hydratase: acnA. Alternatively: Citrate <=> Isocitrate (R01324, EC 4.2.1.3). Catalysed by aconitate hydratase: acnA.
3. Isocitrate => 2-Oxoglutarate. Isocitrate + NADP+ <=> Oxalosuccinate + NADPH + H+ (R01899, EC 1.1.1.42). Catalysed by isocitrate dehydrogenase: G7068_12455. Then: Oxalosuccinate <=> 2-Oxoglutarate + CO2 (R00268, EC 1.1.1.42). Catalysed by isocitrate dehydrogenase: G7068_12455. Alternatively: Isocitrate + NADP+ <=> 2-Oxoglutarate + CO2 + NADPH + H+ (R00267, EC 1.1.1.42). Catalysed by isocitrate dehydrogenase: G7068_12455.
4. 2-Oxoglutarate + Enzyme N6-(lipoyl)lysine => [Dihydrolipoyllysine-residue succinyltransferase] S-succinyldihydrolipoyllysine. 2-Oxoglutarate + Thiamin diphosphate <=> 3-Carboxy-1-hydroxypropyl-ThPP + CO2 (R00621, EC 1.2.4.2). Catalysed by multifunctional 2-oxoglutarate metabolism enzyme: G7068_05110. Then: 3-Carboxy-1-hydroxypropyl-ThPP + Enzyme N6-(lipoyl)lysine <=> [Dihydrolipoyllysine-residue succinyltransferase] S-succinyldihydrolipoyllysine + Thiamin diphosphate (R03316, EC 1.2.4.2). Catalysed by multifunctional 2-oxoglutarate metabolism enzyme: G7068_05110. Alternatively: 2-Oxoglutarate + Enzyme N6-(lipoyl)lysine <=> [Dihydrolipoyllysine-residue succinyltransferase] S-succinyldihydrolipoyllysine + CO2 (R01700, EC 1.2.4.2). Catalysed by multifunctional 2-oxoglutarate metabolism enzyme: G7068_05110.
5. [Dihydrolipoyllysine-residue succinyltransferase] S-succinyldihydrolipoyllysine => Succinyl-CoA + Enzyme N6-(dihydrolipoyl)lysine. Succinyl-CoA + Enzyme N6-(dihydrolipoyl)lysine <=> CoA + [Dihydrolipoyllysine-residue succinyltransferase] S-succinyldihydrolipoyllysine (R02570, EC 2.3.1.61). Catalysed by multifunctional 2-oxoglutarate metabolism enzyme: G7068_05110.
6. Enzyme N6-(dihydrolipoyl)lysine => Enzyme N6-(lipoyl)lysine. Enzyme N6-(dihydrolipoyl)lysine + NAD+ <=> Enzyme N6-(lipoyl)lysine + NADH + H+ (R07618, EC 1.8.1.4). Catalysed by dihydrolipoyl dehydrogenase: lpdA (G7068_01350).
7. Succinyl-CoA <=> Succinate. ATP + Succinate + CoA <=> ADP + Orthophosphate + Succinyl-CoA (R00405, EC 6.2.1.5). Catalysed by succinyl-CoA synthetase alpha subunit: sucD (G7068_14500); succinyl-CoA synthetase beta subunit: sucC (G7068_14495).
8. Succinate <=> Fumarate. Quinone + Succinate <=> Hydroquinone + Fumarate (R02164, EC 1.3.5.1). Catalysed by succinate dehydrogenase flavoprotein subunit: G7068_00215, G7068_07810; succinate dehydrogenase iron-sulfur subunit: G7068_07805; succinate dehydrogenase cytochrome b subunit: sdhC (G7068_07820); succinate dehydrogenase membrane anchor subunit: G7068_07815.
9. Fumarate <=> (S)-Malate. (S)-Malate <=> Fumarate + H2O (R01082, EC 4.2.1.2). Catalysed by fumarate hydratase, class II: G7068_06060.
10. (S)-Malate => Oxaloacetate. (S)-Malate + NAD+ <=> Oxaloacetate + NADH + H+ (R00342, EC 1.1.1.37). Catalysed by malate dehydrogenase: G7068_03125. Alternatively: (S)-Malate + Quinone <=> Oxaloacetate + Hydroquinone (R00361, EC 1.1.5.4). Catalysed by malate dehydrogenase (quinone): G7068_13215.

Reaction sequence 3 (genes listed for only part of it)
1. Oxaloacetate + Propanoyl-CoA <=> 2-Methylcitrate. Reaction R00931. No gene is listed for this step.
2. 2-Methylcitrate => 2-Methyl-trans-aconitate. Reaction R11263. No gene is listed for this step.
3. 2-Methyl-trans-aconitate => (Z)-But-2-ene-1,2,3-tricarboxylate. Reaction R11264. No gene is listed for this step.
  Alternative to steps 2-3: 2-Methylcitrate => (Z)-But-2-ene-1,2,3-tricarboxylate. 2-Methylcitrate <=> (Z)-But-2-ene-1,2,3-tricarboxylate + H2O (R04424, EC 4.2.1.79). Catalysed by 2-methylcitrate dehydratase: G7068_03555.
4. (Z)-But-2-ene-1,2,3-tricarboxylate <=> (2S,3R)-3-Hydroxybutane-1,2,3-tricarboxylate. (2S,3R)-3-Hydroxybutane-1,2,3-tricarboxylate <=> (Z)-But-2-ene-1,2,3-tricarboxylate + H2O (R04425, EC 4.2.1.99). Catalysed by aconitate hydratase A / 2-methylisocitrate dehydratase: acnA.
5. (2S,3R)-3-Hydroxybutane-1,2,3-tricarboxylate <=> Succinate. (2S,3R)-3-Hydroxybutane-1,2,3-tricarboxylate <=> Pyruvate + Succinate (R00409, EC 4.1.3.30). Catalysed by isocitrate/methylisocitrate lyase: G7068_02190; methylisocitrate lyase: prpB (G7068_03550).
6. Succinate <=> Fumarate. Reaction R02164 (G7068_00215, G7068_07810, G7068_07805, sdhC, G7068_07815), as in step 8 of reaction sequence 2.
7. Fumarate <=> (S)-Malate. Reaction R01082 (G7068_06060), as in step 9 of reaction sequence 2.
8. (S)-Malate => Oxaloacetate. Reaction R00342 (G7068_03125), as in step 10 of reaction sequence 2. Alternatively: Reaction R00361 (G7068_13215), as in step 10 of reaction sequence 2.

Reaction sequence 4
1. Acetyl-CoA + Oxaloacetate <=> Citrate. Reaction R00351 (G7068_03470), as in step 1 of reaction sequence 2.
2. Citrate => cis-Aconitate. Reaction R01325 (acnA), as in step 2 of reaction sequence 2.
3. cis-Aconitate => Isocitrate. Reaction R01900 (acnA), as in step 2 of reaction sequence 2.
4. Isocitrate => Glyoxylate. Isocitrate <=> Succinate + Glyoxylate (R00479, EC 4.1.3.1). Catalysed by isocitrate/methylisocitrate lyase: G7068_02190.
5. Acetyl-CoA + Glyoxylate <=> (S)-Malate. (S)-Malate + CoA <=> Acetyl-CoA + H2O + Glyoxylate (R00472, EC 2.3.3.9). Catalysed by malate synthase: aceB (G7068_15275).
6. (S)-Malate <=> Oxaloacetate. Reaction R00342 (G7068_03125), as in step 10 of reaction sequence 2.

Reaction sequence 5
1. 3-Phospho-D-glycerate => 3-Phosphonooxypyruvate. 3-Phospho-D-glycerate + NAD+ <=> 3-Phosphonooxypyruvate + NADH + H+ (R01513, EC 1.1.1.95). Catalysed by D-3-phosphoglycerate dehydrogenase / 2-oxoglutarate reductase: G7068_03890, G7068_09890.
2. 3-Phosphonooxypyruvate => O-Phospho-L-serine. O-Phospho-L-serine + 2-Oxoglutarate <=> 3-Phosphonooxypyruvate + L-Glutamate (R04173, EC 2.6.1.52). Catalysed by phosphoserine aminotransferase: G7068_06950.
3. O-Phospho-L-serine => L-Serine. O-Phospho-L-serine + H2O <=> L-Serine + Orthophosphate (R00582, EC 3.1.3.3). Catalysed by phosphoserine phosphatase: serB (G7068_00695).

Reaction sequence 6
1. Acetyl-CoA <=> Acetyl phosphate. Acetyl-CoA + Orthophosphate <=> CoA + Acetyl phosphate (R00230, EC 2.3.1.8). Catalysed by phosphate acetyltransferase: pta (G7068_12605).
2. Acetyl phosphate <=> Acetate. ATP + Acetate <=> ADP + Acetyl phosphate (R00315, EC 2.7.2.1). Catalysed by acetate kinase: G7068_12610.

Reaction sequence 7 (genes listed for only part of it)
1. CO2 + D-Ribulose 1,5-bisphosphate => 3-Phospho-D-glycerate. Reaction R00024. No gene is listed for this step.
2. 3-Phospho-D-glycerate <=> 3-Phospho-D-glyceroyl phosphate. Reaction R01512 (G7068_00810), as in step 7 of reaction sequence 1.
3. 3-Phospho-D-glyceroyl phosphate <=> D-Glyceraldehyde 3-phosphate. Reaction R01061 (G7068_01445, gap), as in step 6 of reaction sequence 1.
4. D-Glyceraldehyde 3-phosphate <=> Glycerone phosphate. Reaction R01015 (G7068_00805), as in step 5 of reaction sequence 1.
5. D-Glyceraldehyde 3-phosphate + Glycerone phosphate <=> D-Fructose 1,6-bisphosphate. Reaction R01068 (fbaA), as in step 4 of reaction sequence 1.
6. D-Fructose 1,6-bisphosphate => D-Fructose 6-phosphate. D-Fructose 1,6-bisphosphate + H2O <=> D-Fructose 6-phosphate + Orthophosphate (R00762, EC 3.1.3.11). Catalysed by fructose-1,6-bisphosphatase II: glpX (G7068_06010).
7. D-Fructose 6-phosphate + D-Glyceraldehyde 3-phosphate <=> D-Erythrose 4-phosphate + D-Xylulose 5-phosphate. Reaction R01067. No gene is listed for this step.
8. D-Erythrose 4-phosphate + Glycerone phosphate => Sedoheptulose 1,7-bisphosphate. Sedoheptulose 1,7-bisphosphate <=> Glycerone phosphate + D-Erythrose 4-phosphate (R01829, EC 4.1.2.13). Catalysed by fructose-bisphosphate aldolase, class II: fbaA.
9. From the product of step 7: D-Erythrose 4-phosphate + D-Fructose 6-phosphate <=> Sedoheptulose 7-phosphate + D-Glyceraldehyde 3-phosphate. Sedoheptulose 7-phosphate + D-Glyceraldehyde 3-phosphate <=> D-Erythrose 4-phosphate + D-Fructose 6-phosphate (R08575, EC 2.2.1.2). Catalysed by transaldolase: tal (G7068_00785).
10. From the product of step 8: Sedoheptulose 1,7-bisphosphate => Sedoheptulose 7-phosphate. Reaction R01845. No gene is listed for this step.
11. Sedoheptulose 7-phosphate + D-Glyceraldehyde 3-phosphate <=> D-Ribose 5-phosphate + D-Xylulose 5-phosphate. Reaction R01641. No gene is listed for this step.
12. D-Ribose 5-phosphate <=> D-Ribulose 5-phosphate (R01056, EC 5.3.1.6). Catalysed by ribose 5-phosphate isomerase B: G7068_02500.
13. From the product of step 11: D-Xylulose 5-phosphate <=> D-Ribulose 5-phosphate. D-Ribulose 5-phosphate <=> D-Xylulose 5-phosphate (R01529, EC 5.1.3.1). Catalysed by ribulose-phosphate 3-epimerase: rpe (G7068_15645).
14. D-Ribulose 5-phosphate => D-Ribulose 1,5-bisphosphate. Reaction R01523. No gene is listed for this step.

Reaction sequence 8 (genes listed for only part of it)
1. Glycine + Lipoylprotein <=> [Protein]-S8-aminomethyldihydrolipoyllysine + CO2 (R03425, EC 1.4.4.2). Catalysed by glycine cleavage system P protein (glycine dehydrogenase): gcvP (G7068_05690).
2. [Protein]-S8-aminomethyldihydrolipoyllysine + Tetrahydrofolate => Dihydrolipoylprotein + 5,10-Methylenetetrahydrofolate + Ammonia. Reaction R04125. No gene is listed for this step.
3. Dihydrolipoylprotein => Lipoylprotein. Dihydrolipoylprotein + NAD+ <=> Lipoylprotein + NADH + H+ (R03815, EC 1.8.1.4). Catalysed by dihydrolipoyl dehydrogenase: lpdA.
4. From the substrate of step 2: Glycine + Tetrahydrofolate => Ammonia + 5,10-Methylenetetrahydrofolate. Glycine + Tetrahydrofolate + NAD+ <=> 5,10-Methylenetetrahydrofolate + Ammonia + CO2 + NADH + H+ (R01221, EC 1.4.1.27). Catalysed by glycine cleavage system P protein (glycine dehydrogenase): gcvP; dihydrolipoyl dehydrogenase: lpdA; glycine cleavage system H protein: gcvH (G7068_05680).

Further reactions
  Acetyl-CoA => Malonyl-CoA. ATP + Acetyl-CoA + HCO3- <=> ADP + Orthophosphate + Malonyl-CoA (R00742, EC 6.4.1.2). Catalysed by acetyl-CoA carboxylase, biotin carboxylase subunit: G7068_08575; acetyl-CoA carboxylase biotin carboxyl carrier protein: G7068_08580; acetyl-CoA/propionyl-CoA/long-chain acyl-CoA carboxylase, biotin carboxylase, biotin carboxyl carrier protein: G7068_10070, G7068_11745.
  Propanoyl-CoA => (S)-Methylmalonyl-CoA. ATP + Propanoyl-CoA + HCO3- <=> ADP + Orthophosphate + (S)-Methylmalonyl-CoA (R01859, EC 6.4.1.3). Catalysed by acetyl-CoA/propionyl-CoA/long-chain acyl-CoA carboxylase, biotin carboxylase, biotin carboxyl carrier protein: G7068_10070, G7068_11745; propionyl-CoA/long-chain acyl-CoA carboxylase carboxyl transferase subunit: G7068_12255.
  Crotonoyl-CoA <=> (S)-3-Hydroxybutanoyl-CoA. (S)-3-Hydroxybutanoyl-CoA <=> Crotonoyl-CoA + H2O (R03026, EC 4.2.1.150). Catalysed by short-chain-enoyl-CoA hydratase: G7068_10205.
  Acetoacetyl-CoA <=> Acetyl-CoA. 2 Acetyl-CoA <=> CoA + Acetoacetyl-CoA (R00238, EC 2.3.1.9). Catalysed by acetyl-CoA C-acetyltransferase: G7068_10815, G7068_14960.
  Pyruvate => Oxaloacetate. ATP + Pyruvate + HCO3- <=> ADP + Orthophosphate + Oxaloacetate (R00344, EC 6.4.1.1). Catalysed by pyruvate carboxylase: G7068_15305.
  Glycine => L-Serine. 5,10-Methylenetetrahydrofolate + Glycine + H2O <=> Tetrahydrofolate + L-Serine (R00945, EC 2.1.2.1). Catalysed by glycine hydroxymethyltransferase: G7068_12295.
  Acetate => Acetyl-CoA. ATP + Acetate + CoA <=> AMP + Diphosphate + Acetyl-CoA (R00235, EC 6.2.1.1). Catalysed by acetyl-CoA synthetase: G7068_10500, acs (G7068_12675).
  10-Formyltetrahydrofolate => 5,10-Methenyltetrahydrofolate. 5,10-Methenyltetrahydrofolate + H2O <=> 10-Formyltetrahydrofolate + H+ (R01655, EC 3.5.4.9). Catalysed by methylenetetrahydrofolate dehydrogenase (NADP+) / methenyltetrahydrofolate cyclohydrolase: G7068_12300.
  5,10-Methenyltetrahydrofolate => 5,10-Methylenetetrahydrofolate. 5,10-Methylenetetrahydrofolate + NADP+ <=> 5,10-Methenyltetrahydrofolate + NADPH (R01220, EC 1.5.1.5). Catalysed by methylenetetrahydrofolate dehydrogenase (NADP+) / methenyltetrahydrofolate cyclohydrolase: G7068_12300.
  5,10-Methylenetetrahydrofolate => 5-Methyltetrahydrofolate. 5-Methyltetrahydrofolate + NAD+ <=> 5,10-Methylenetetrahydrofolate + NADH + H+ (R07168, EC 1.5.1.54). Catalysed by methylenetetrahydrofolate reductase (NADH): G7068_03730.
  Propanoyl-CoA => Propenoyl-CoA. Propanoyl-CoA + Oxygen <=> Propenoyl-CoA + Hydrogen peroxide (R12356, EC 1.3.3.6). Catalysed by acyl-CoA oxidase: G7068_06480.
  3-Oxopropanoate => Acetyl-CoA. 3-Oxopropanoate + CoA + NAD+ <=> Acetyl-CoA + CO2 + NADH + H+ (R00705, EC 1.2.1.18, 1.2.1.27). Catalysed by malonate-semialdehyde dehydrogenase (acetylating) / methylmalonate-semialdehyde dehydrogenase: G7068_07545, G7068_09680.
  3-Oxopropanoate => Acetyl-CoA. 3-Oxopropanoate + CoA + NADP+ <=> Acetyl-CoA + CO2 + NADPH + H+ (R00706, EC 1.2.1.18). Catalysed by malonate-semialdehyde dehydrogenase (acetylating) / methylmalonate-semialdehyde dehydrogenase: G7068_07545, G7068_09680.
  L-Serine => O-Acetyl-L-serine. L-Serine + Acetyl-CoA <=> O-Acetyl-L-serine + CoA (R00586, EC 2.3.1.30). Catalysed by serine O-acetyltransferase: cysE (G7068_05345).
  D-Ribose 5-phosphate <=> 5-Phospho-alpha-D-ribose 1-diphosphate. ATP + D-Ribose 5-phosphate <=> AMP + 5-Phospho-alpha-D-ribose 1-diphosphate (R01049, EC 2.7.6.1). Catalysed by ribose-phosphate pyrophosphokinase: G7068_05130, G7068_09065.
  Pyruvate => Acetyl-CoA. Pyruvate + CoA + NAD+ <=> Acetyl-CoA + CO2 + NADH + H+ (R00209, EC 1.2.1.104). Catalysed by pyruvate dehydrogenase E1 component: aceE (G7068_01550); dihydrolipoyl dehydrogenase: lpdA; pyruvate dehydrogenase E2 component (dihydrolipoyllysine-residue acetyltransferase): sucB (G7068_01355).
  Butanoyl-CoA => Crotonoyl-CoA. Butanoyl-CoA + FAD <=> FADH2 + Crotonoyl-CoA (R01175, EC 1.3.3.6). Catalysed by acyl-CoA oxidase: G7068_06480.
  (S)-3-Hydroxybutanoyl-CoA <=> Acetoacetyl-CoA. (S)-3-Hydroxybutanoyl-CoA + NADP+ <=> Acetoacetyl-CoA + NADPH + H+ (R01976, EC 1.1.1.157). Catalysed by 3-hydroxybutyryl-CoA dehydrogenase: G7068_10200.
  2-Oxoglutarate => Succinyl-CoA. 2-Oxoglutarate + CoA + NAD+ <=> Succinyl-CoA + CO2 + NADH + H+ (R08549, EC 1.2.1.105). Catalysed by dihydrolipoyl dehydrogenase: lpdA; multifunctional 2-oxoglutarate metabolism enzyme: G7068_05110.
  alpha-D-Glucose 6-phosphate <=> beta-D-Fructose 6-phosphate (R02740, EC 5.3.1.9). Catalysed by glucose-6-phosphate isomerase: G7068_00790.
  L-Serine => Ammonia + Pyruvate. L-Serine <=> Pyruvate + Ammonia (R00220, EC 4.3.1.17, 4.3.1.19). Catalysed by L-serine dehydratase: G7068_05675; threonine dehydratase: G7068_13050.
  Ammonia => Carbamoyl phosphate. ATP + Ammonia + HCO3- <=> ADP + Carbamoyl phosphate + H2O (R00150, EC 2.7.2.2). Catalysed by carbamate kinase: G7068_01090, G7068_14760.
  Formaldehyde => Formate. S-(Hydroxymethyl)glutathione + NAD+ <=> S-Formylglutathione + NADH + H+ (R06983, EC 1.1.1.284). Catalysed by S-(hydroxymethyl)glutathione dehydrogenase / alcohol dehydrogenase: G7068_01520, G7068_05515.
  Formaldehyde => 5,10-Methylenetetrahydromethanopterin. 5,6,7,8-Tetrahydromethanopterin + Formaldehyde <=> 5,10-Methylenetetrahydromethanopterin + H2O (R08058, EC 4.2.1.147). Catalysed by 5,6,7,8-tetrahydromethanopterin hydro-lyase: fae (G7068_09010).
  Formamide => Formate + Ammonia. Formamide + H2O <=> Formate + Ammonia (R00524, EC 3.5.1.49). Catalysed by formamidase: G7068_04190.

This pathway is Carbon metabolism - Leucobacter viscericola.
KEGG pathway lvi01200
Class: Pathway map

Modules complete in this genome
  Serine biosynthesis, glycerate-3P => serine (M00020)
  Citrate cycle, first carbon oxidation, oxaloacetate => 2-oxoglutarate (M00010)
  Citrate cycle, second carbon oxidation, 2-oxoglutarate => oxaloacetate (M00011)
  Glyoxylate cycle (M00012)
  Glycolysis, core module involving three-carbon compounds (M00002)
  PRPP biosynthesis, ribose-5P => PRPP (M00005)
  Glycolysis (Embden-Meyerhof pathway), glucose => pyruvate (M00001)
  Citrate cycle (TCA cycle, Krebs cycle) (M00009)
  Phosphate acetyltransferase-acetate kinase pathway, acetyl-CoA => acetate (M00579)
  Pyruvate oxidation, pyruvate => acetyl-CoA (M00307)
  Methylcitrate cycle (M00982)
